One subsystem of AGORA2 Staphylococcus aureus M1228, a genome-scale metabolic model of Staphylococcus aureus M1228, version 2.01: 119 reactions and 9 genes.

reaction | equation | compartment | EC | gene rule | PMID
2-methylpropionyl-ACPmalonyl-[acyl-carrier-protein] C-acyltransferase (decarboxylating) | 2-methylpropionyl-ACP,isobutyryl-ACP + proton + Malonyl-[acyl-carrier protein] → 4-methyl-3-oxo-pentanoyl-ACP + acyl carrier protein + Carbon dioxide | cytosol | 2.3.1.41 | I894_RS11475 and I894_RS11480 | -
4-methyl-3-oxo-pentanoyl-ACPNADP+ oxidoreductase | 4-methyl-3-oxo-pentanoyl-ACP + proton + Nicotinamide adenine dinucleotide phosphate - reduced ⇌ 4-methyl-3-hydroxy-pentanoyl-ACP + Nicotinamide adenine dinucleotide phosphate | cytosol | 1.1.1.100 | I894_RS12700 | -
3-methylbutanoyl-ACPmalonyl-[acyl-carrier-protein] C-acyltransferase (decarboxylating) | 3-methylbutanoyl-ACP,isovaleryl-ACP + proton + Malonyl-[acyl-carrier protein] → 5-methyl-3-oxo-hexanoyl-ACP + acyl carrier protein + Carbon dioxide | cytosol | 2.3.1.41 | I894_RS11480 and I894_RS11475 | -
5-methyl-3-oxo-hexanoyl-ACPNADP+ oxidoreductase | 5-methyl-3-oxo-hexanoyl-ACP + proton + Nicotinamide adenine dinucleotide phosphate - reduced ⇌ 5-methyl-3-hydroxy-hexanoyl-ACP + Nicotinamide adenine dinucleotide phosphate | cytosol | 1.1.1.100 | I894_RS12700 | -
5-methyl-3-hydroxy-hexanoyl-ACP hydro-lyase | 5-methyl-3-hydroxy-hexanoyl-ACP → 5-methyl-trans-hex-2-enoyl-ACP + Water | cytosol | 4.2.1.59 | - | -
5-methyl-trans-hex-2-enoyl-ACPNAD+ oxidoreductase (A-specific) | 5-methyl-trans-hex-2-enoyl-ACP + proton + Nicotinamide adenine dinucleotide - reduced → 5-methyl-hexanoyl-ACP + Nicotinamide adenine dinucleotide | cytosol | 1.3.1.9 | I894_RS11615 | -
5-methyl-hexanoyl-ACPmalonyl-[acyl-carrier-protein] C-acyltransferase (decarboxylating) | 5-methyl-hexanoyl-ACP + proton + Malonyl-[acyl-carrier protein] → 7-methyl-3-oxo-octanoyl-ACP + acyl carrier protein + Carbon dioxide | cytosol | 2.3.1.41 | I894_RS11480 and I894_RS11475 | -
7-methyl-3-oxo-octanoyl-ACPNADP+ oxidoreductase | 7-methyl-3-oxo-octanoyl-ACP + proton + Nicotinamide adenine dinucleotide phosphate - reduced ⇌ 7-methyl-3-hydroxy-octanoyl-ACP + Nicotinamide adenine dinucleotide phosphate | cytosol | 1.1.1.100 | I894_RS12700 | -
7-methyl-3-hydroxy-octanoyl-ACP hydro-lyase | 7-methyl-3-hydroxy-octanoyl-ACP → 7-methyl-trans-oct-2-enoyl-ACP + Water | cytosol | 4.2.1.59 | - | -
7-methyl-trans-oct-2-enoyl-ACPNAD+ oxidoreductase (A-specific) | 7-methyl-trans-oct-2-enoyl-ACP + proton + Nicotinamide adenine dinucleotide - reduced → 7-methyl-octanoyl-ACP + Nicotinamide adenine dinucleotide | cytosol | 1.3.1.9 | I894_RS11615 | -
7-methyl-octanoyl-ACPmalonyl-[acyl-carrier-protein] C-acyltransferase (decarboxylating) | 7-methyl-octanoyl-ACP + proton + Malonyl-[acyl-carrier protein] → 9-methyl-3-oxo-decanoyl-ACP + acyl carrier protein + Carbon dioxide | cytosol | 2.3.1.41 | I894_RS11475 and I894_RS11480 | -
9-methyl-3-oxo-decanoyl-ACPNADP+ oxidoreductase | 9-methyl-3-oxo-decanoyl-ACP + proton + Nicotinamide adenine dinucleotide phosphate - reduced ⇌ 9-methyl-3-hydroxy-decanoyl-ACP + Nicotinamide adenine dinucleotide phosphate | cytosol | 1.1.1.100 | I894_RS12700 | -
9-methyl-3-hydroxy-decanoyl-ACP hydro-lyase | 9-methyl-3-hydroxy-decanoyl-ACP → 9-methyl-trans-dec-2-enoyl-ACP + Water | cytosol | 4.2.1.59 | - | -
9-methyl-trans-dec-2-enoyl-ACPNAD+ oxidoreductase (A-specific) | 9-methyl-trans-dec-2-enoyl-ACP + proton + Nicotinamide adenine dinucleotide - reduced → 9-methyl-decanoyl-ACP + Nicotinamide adenine dinucleotide | cytosol | 1.3.1.9 | I894_RS11615 | -
9-methyl-decanoyl-ACPmalonyl-[acyl-carrier-protein] C-acyltransferase (decarboxylating) | 9-methyl-decanoyl-ACP + proton + Malonyl-[acyl-carrier protein] → 11-methyl-3-oxo-dodecanoyl-ACP + acyl carrier protein + Carbon dioxide | cytosol | 2.3.1.41 | I894_RS11480 and I894_RS11475 | -
11-methyl-3-oxo-dodecanoyl-ACPNADP+ oxidoreductase | 11-methyl-3-oxo-dodecanoyl-ACP + proton + Nicotinamide adenine dinucleotide phosphate - reduced ⇌ 11-methyl-3-hydroxy-dodecanoyl-ACP + Nicotinamide adenine dinucleotide phosphate | cytosol | 1.1.1.100 | I894_RS12700 | -
11-methyl-3-hydroxy-dodecanoyl-ACP hydro-lyase | 11-methyl-3-hydroxy-dodecanoyl-ACP → 11-methyl-trans-dodec-2-enoyl-ACP + Water | cytosol | 4.2.1.59 | - | -
11-methyl-trans-dodec-2-enoyl-ACPNAD+ oxidoreductase (A-specific) | 11-methyl-trans-dodec-2-enoyl-ACP + proton + Nicotinamide adenine dinucleotide - reduced → 11-methyl-dodecanoyl-ACP + Nicotinamide adenine dinucleotide | cytosol | 1.3.1.9 | I894_RS11615 | -
11-methyl-dodecanoyl-ACPmalonyl-[acyl-carrier-protein] C-acyltransferase (decarboxylating) | 11-methyl-dodecanoyl-ACP + proton + Malonyl-[acyl-carrier protein] → 13-methyl-3-oxo-tetra-decanoyl-ACP + acyl carrier protein + Carbon dioxide | cytosol | 2.3.1.41 | I894_RS11480 and I894_RS11475 | -
13-methyl-3-oxo-tetra-decanoyl-ACPNADP+ oxidoreductase | 13-methyl-3-oxo-tetra-decanoyl-ACP + proton + Nicotinamide adenine dinucleotide phosphate - reduced ⇌ 13-methyl-3-hydroxy-tetra-decanoyl-ACP + Nicotinamide adenine dinucleotide phosphate | cytosol | 1.1.1.100 | I894_RS12700 | -
13-methyl-3-hydroxy-tetra-decanoyl-ACP hydro-lyase | 13-methyl-3-hydroxy-tetra-decanoyl-ACP → 13-methyl-trans-tetra-dec-2-enoyl-ACP + Water | cytosol | 4.2.1.59 | - | -
13-methyl-trans-tetra-dec-2-enoyl-ACPNAD+ oxidoreductase (A-specific) | 13-methyl-trans-tetra-dec-2-enoyl-ACP + proton + Nicotinamide adenine dinucleotide - reduced → 13-methyl-tetra-decanoyl-ACP + Nicotinamide adenine dinucleotide | cytosol | 1.3.1.9 | I894_RS11615 | -
13-methyl-tetra-decanoyl-ACPmalonyl-[acyl-carrier-protein] C-acyltransferase (decarboxylating) | 13-methyl-tetra-decanoyl-ACP + proton + Malonyl-[acyl-carrier protein] → 15-methyl-3-oxo-hexa-decanoyl-ACP + acyl carrier protein + Carbon dioxide | cytosol | 2.3.1.41 | I894_RS11480 and I894_RS11475 | -
15-methyl-3-oxo-hexa-decanoyl-ACPNADP+ oxidoreductase | 15-methyl-3-oxo-hexa-decanoyl-ACP + proton + Nicotinamide adenine dinucleotide phosphate - reduced ⇌ 15-methyl-3-hydroxy-hexa-decanoyl-ACP + Nicotinamide adenine dinucleotide phosphate | cytosol | 1.1.1.100 | I894_RS12700 | -
15-methyl-3-hydroxy-hexa-decanoyl-ACP hydro-lyase | 15-methyl-3-hydroxy-hexa-decanoyl-ACP → 15-methyl-trans-hexa-dec-2-enoyl-ACP + Water | cytosol | 4.2.1.59 | - | -
15-methyl-trans-hexa-dec-2-enoyl-ACPNAD+ oxidoreductase (A-specific) | 15-methyl-trans-hexa-dec-2-enoyl-ACP + proton + Nicotinamide adenine dinucleotide - reduced → 15-methyl-hexa-decanoyl-ACP + Nicotinamide adenine dinucleotide | cytosol | 1.3.1.9 | I894_RS11615 | -
4-methyl-3-oxo-hexanoyl-ACPmalonyl-[acyl-carrier-protein] C-acyltransferase (decarboxylating) | 2-methylbutanoyl-ACP,2-methylbutyryl-ACP + proton + Malonyl-[acyl-carrier protein] → 4-methyl-3-oxo-hexanoyl-ACP + acyl carrier protein + Carbon dioxide | cytosol | 2.3.1.41 | I894_RS11475 and I894_RS11480 | -
4-methyl-3-oxo-hexanoyl-ACPNADP+ oxidoreductase | 4-methyl-3-oxo-hexanoyl-ACP + proton + Nicotinamide adenine dinucleotide phosphate - reduced ⇌ 4-methyl-3-hydroxy-hexanoyl-ACP + Nicotinamide adenine dinucleotide phosphate | cytosol | 1.1.1.100 | I894_RS12700 | -
4-methyl-3-hydroxy-hexanoyl-ACP hydro-lyase | 4-methyl-3-hydroxy-hexanoyl-ACP → 4-methyl-trans-hex-2-enoyl-ACP + Water | cytosol | 4.2.1.59 | - | -
4-methyl-trans-hex-2-enoyl-ACPNAD+ oxidoreductase (A-specific) | 4-methyl-trans-hex-2-enoyl-ACP + proton + Nicotinamide adenine dinucleotide - reduced → 4-methyl-hexanoyl-ACP + Nicotinamide adenine dinucleotide | cytosol | 1.3.1.9 | I894_RS11615 | -
4-methyl-hexanoyl-ACPmalonyl-[acyl-carrier-protein] C-acyltransferase (decarboxylating) | 4-methyl-hexanoyl-ACP + proton + Malonyl-[acyl-carrier protein] → 6-methyl-3-oxo-octanoyl-ACP + acyl carrier protein + Carbon dioxide | cytosol | 2.3.1.41 | I894_RS11475 and I894_RS11480 | -
6-methyl-3-oxo-octanoyl-ACPNADP+ oxidoreductase | 6-methyl-3-oxo-octanoyl-ACP + proton + Nicotinamide adenine dinucleotide phosphate - reduced ⇌ 6-methyl-3-hydroxy-octanoyl-ACP + Nicotinamide adenine dinucleotide phosphate | cytosol | 1.1.1.100 | I894_RS12700 | -
6-methyl-3-hydroxy-octanoyl-ACP hydro-lyase | 6-methyl-3-hydroxy-octanoyl-ACP → 6-methyl-trans-oct-2-enoyl-ACP + Water | cytosol | 4.2.1.59 | - | -
6-methyl-trans-oct-2-enoyl-ACPNAD+ oxidoreductase (A-specific) | 6-methyl-trans-oct-2-enoyl-ACP + proton + Nicotinamide adenine dinucleotide - reduced → 6-methyl-octanoyl-ACP + Nicotinamide adenine dinucleotide | cytosol | 1.3.1.9 | I894_RS11615 | -
6-methyl-octanoyl-ACPmalonyl-[acyl-carrier-protein] C-acyltransferase (decarboxylating) | 6-methyl-octanoyl-ACP + proton + Malonyl-[acyl-carrier protein] → 8-methyl-3-oxo-decanoyl-ACP + acyl carrier protein + Carbon dioxide | cytosol | 2.3.1.41 | I894_RS11475 and I894_RS11480 | -
8-methyl-3-oxo-decanoyl-ACPNADP+ oxidoreductase | 8-methyl-3-oxo-decanoyl-ACP + proton + Nicotinamide adenine dinucleotide phosphate - reduced ⇌ 8-methyl-3-hydroxy-decanoyl-ACP + Nicotinamide adenine dinucleotide phosphate | cytosol | 1.1.1.100 | I894_RS12700 | -
8-methyl-3-hydroxy-decanoyl-ACP hydro-lyase | 8-methyl-3-hydroxy-decanoyl-ACP → 8-methyl-trans-dec-2-enoyl-ACP + Water | cytosol | 4.2.1.59 | - | -
8-methyl-trans-dec-2-enoyl-ACPNAD+ oxidoreductase (A-specific) | 8-methyl-trans-dec-2-enoyl-ACP + proton + Nicotinamide adenine dinucleotide - reduced → 8-methyl-decanoyl-ACP + Nicotinamide adenine dinucleotide | cytosol | 1.3.1.9 | I894_RS11615 | -
8-methyl-decanoyl-ACPmalonyl-[acyl-carrier-protein] C-acyltransferase (decarboxylating) | 8-methyl-decanoyl-ACP + proton + Malonyl-[acyl-carrier protein] → 10-methyl-3-oxo-dodecanoyl-ACP + acyl carrier protein + Carbon dioxide | cytosol | 2.3.1.41 | I894_RS11475 and I894_RS11480 | -
10-methyl-3-oxo-dodecanoyl-ACPNADP+ oxidoreductase | 10-methyl-3-oxo-dodecanoyl-ACP + proton + Nicotinamide adenine dinucleotide phosphate - reduced ⇌ 10-methyl-3-hydroxy-dodecanoyl-ACP + Nicotinamide adenine dinucleotide phosphate | cytosol | 1.1.1.100 | I894_RS12700 | -
10-methyl-3-hydroxy-dodecanoyl-ACP hydro-lyase | 10-methyl-3-hydroxy-dodecanoyl-ACP → 10-methyl-trans-dodec-2-enoyl-ACP + Water | cytosol | 4.2.1.59 | - | -
10-methyl-trans-dodec-2-enoyl-ACPNAD+ oxidoreductase (A-specific) | 10-methyl-trans-dodec-2-enoyl-ACP + proton + Nicotinamide adenine dinucleotide - reduced → 10-methyl-dodecanoyl-ACP + Nicotinamide adenine dinucleotide | cytosol | 1.3.1.9 | I894_RS11615 | -
10-methyl-dodecanoyl-ACPmalonyl-[acyl-carrier-protein] C-acyltransferase (decarboxylating) | 10-methyl-dodecanoyl-ACP + proton + Malonyl-[acyl-carrier protein] → 12-methyl-3-oxo-tetra-decanoyl-ACP + acyl carrier protein + Carbon dioxide | cytosol | 2.3.1.41 | I894_RS11480 and I894_RS11475 | -
12-methyl-3-oxo-tetra-decanoyl-ACPNADP+ oxidoreductase | 12-methyl-3-oxo-tetra-decanoyl-ACP + proton + Nicotinamide adenine dinucleotide phosphate - reduced ⇌ 12-methyl-3-hydroxy-tetra-decanoyl-ACP + Nicotinamide adenine dinucleotide phosphate | cytosol | 1.1.1.100 | I894_RS12700 | -
12-methyl-3-hydroxy-tetra-decanoyl-ACP hydro-lyase | 12-methyl-3-hydroxy-tetra-decanoyl-ACP → 12-methyl-trans-tetra-dec-2-enoyl-ACP + Water | cytosol | 4.2.1.59 | - | -
12-methyl-trans-tetra-dec-2-enoyl-ACPNAD+ oxidoreductase (A-specific) | 12-methyl-trans-tetra-dec-2-enoyl-ACP + proton + Nicotinamide adenine dinucleotide - reduced → 12-methyl-tetra-decanoyl-ACP + Nicotinamide adenine dinucleotide | cytosol | 1.3.1.9 | I894_RS11615 | -
12-methyl-tetra-decanoyl-ACPmalonyl-[acyl-carrier-protein] C-acyltransferase (decarboxylating) | 12-methyl-tetra-decanoyl-ACP + proton + Malonyl-[acyl-carrier protein] → 14-methyl-3-oxo-hexa-decanoyl-ACP + acyl carrier protein + Carbon dioxide | cytosol | 2.3.1.41 | I894_RS11475 and I894_RS11480 | -
14-methyl-3-oxo-hexa-decanoyl-ACPNADP+ oxidoreductase | 14-methyl-3-oxo-hexa-decanoyl-ACP + proton + Nicotinamide adenine dinucleotide phosphate - reduced ⇌ 14-methyl-3-hydroxy-hexa-decanoyl-ACP + Nicotinamide adenine dinucleotide phosphate | cytosol | 1.1.1.100 | I894_RS12700 | -
14-methyl-3-hydroxy-hexa-decanoyl-ACP hydro-lyase | 14-methyl-3-hydroxy-hexa-decanoyl-ACP → 14-methyl-trans-hexa-dec-2-enoyl-ACP + Water | cytosol | 4.2.1.59 | - | -
14-methyl-trans-hexa-dec-2-enoyl-ACPNAD+ oxidoreductase (A-specific) | 14-methyl-trans-hexa-dec-2-enoyl-ACP + proton + Nicotinamide adenine dinucleotide - reduced → 14-methyl-hexa-decanoyl-ACP + Nicotinamide adenine dinucleotide | cytosol | 1.3.1.9 | I894_RS11615 | -
10-methyl-trans-undec-2-enoyl-ACPNAD+ oxidoreductase (A-specific) | 10-methyl-trans-undec-2-enoyl-ACP + proton + Nicotinamide adenine dinucleotide - reduced → 10-methyl-undecanoyl-ACP + Nicotinamide adenine dinucleotide | cytosol | 1.3.1.9 | I894_RS11615 | -
10-methyl-undecanoyl-ACPmalonyl-[acyl-carrier-protein] C-acyltransferase (decarboxylating) | 10-methyl-undecanoyl-ACP + proton + Malonyl-[acyl-carrier protein] → 12-methyl-3-oxo-tridecanoyl-ACP + acyl carrier protein + Carbon dioxide | cytosol | 2.3.1.41 | I894_RS11475 and I894_RS11480 | -
12-methyl-3-oxo-tridecanoyl-ACPNADP+ oxidoreductase | 12-methyl-3-oxo-tridecanoyl-ACP + proton + Nicotinamide adenine dinucleotide phosphate - reduced ⇌ 12-methyl-3-hydroxy-tridecanoyl-ACP + Nicotinamide adenine dinucleotide phosphate | cytosol | 1.1.1.100 | I894_RS12700 | -
12-methyl-trans-tridec-2-enoyl-ACPNAD+ oxidoreductase (A-specific) | 12-methyl-trans-tridec-2-enoyl-ACP + proton + Nicotinamide adenine dinucleotide - reduced → 12-methyl-tridecanoyl-ACP + Nicotinamide adenine dinucleotide | cytosol | 1.3.1.9 | I894_RS11615 | -
12-methyl-tridecanoyl-ACPmalonyl-[acyl-carrier-protein] C-acyltransferase (decarboxylating) | 12-methyl-tridecanoyl-ACP + proton + Malonyl-[acyl-carrier protein] → 14-methyl-3-oxo-pentadecanoyl-ACP + acyl carrier protein + Carbon dioxide | cytosol | 2.3.1.41 | I894_RS11480 and I894_RS11475 | -
14-methyl-3-oxo-pentadecanoyl-ACPNADP+ oxidoreductase | 14-methyl-3-oxo-pentadecanoyl-ACP + proton + Nicotinamide adenine dinucleotide phosphate - reduced ⇌ 14-methyl-3-hydroxy-pentadecanoyl-ACP + Nicotinamide adenine dinucleotide phosphate | cytosol | 1.1.1.100 | I894_RS12700 | -
14-methyl-trans-pentadec-2-enoyl-ACPNAD+ oxidoreductase (A-specific) | 14-methyl-trans-pentadec-2-enoyl-ACP + proton + Nicotinamide adenine dinucleotide - reduced → 14-methyl-pentadecanoyl-ACP + Nicotinamide adenine dinucleotide | cytosol | 1.3.1.9 | I894_RS11615 | -
4-methyl-trans-pent-2-enoyl-ACPNAD+ oxidoreductase (A-specific) | 4-methyl-trans-pent-2-enoyl-ACP + proton + Nicotinamide adenine dinucleotide - reduced → 4-methyl-pentanoyl-ACP + Nicotinamide adenine dinucleotide | cytosol | 1.3.1.9 | I894_RS11615 | -
4-methyl-pentanoyl-ACPmalonyl-[acyl-carrier-protein] C-acyltransferase (decarboxylating) | 4-methyl-pentanoyl-ACP + proton + Malonyl-[acyl-carrier protein] → 6-methyl-3-oxo-heptanoyl-ACP + acyl carrier protein + Carbon dioxide | cytosol | 2.3.1.41 | I894_RS11475 and I894_RS11480 | -
6-methyl-3-oxo-heptanoyl-ACPNADP+ oxidoreductase | 6-methyl-3-oxo-heptanoyl-ACP + proton + Nicotinamide adenine dinucleotide phosphate - reduced ⇌ 6-methyl-3-hydroxy-heptanoyl-ACP + Nicotinamide adenine dinucleotide phosphate | cytosol | 1.1.1.100 | I894_RS12700 | -
6-methyl-trans-hept-2-enoyl-ACPNAD+ oxidoreductase (A-specific) | 6-methyl-trans-hept-2-enoyl-ACP + proton + Nicotinamide adenine dinucleotide - reduced → 6-methyl-heptanoyl-ACP + Nicotinamide adenine dinucleotide | cytosol | 1.3.1.9 | I894_RS11615 | -
6-methyl-heptanoyl-ACPmalonyl-[acyl-carrier-protein] C-acyltransferase (decarboxylating) | 6-methyl-heptanoyl-ACP + proton + Malonyl-[acyl-carrier protein] → 8-methyl-3-oxo-nonanoyl-ACP + acyl carrier protein + Carbon dioxide | cytosol | 2.3.1.41 | I894_RS11475 and I894_RS11480 | -
8-methyl-3-oxo-nonanoyl-ACPNADP+ oxidoreductase | 8-methyl-3-oxo-nonanoyl-ACP + proton + Nicotinamide adenine dinucleotide phosphate - reduced ⇌ 8-methyl-3-hydroxy-nonanoyl-ACP + Nicotinamide adenine dinucleotide phosphate | cytosol | 1.1.1.100 | I894_RS12700 | -
8-methyl-trans-non-2-enoyl-ACPNAD+ oxidoreductase (A-specific) | 8-methyl-trans-non-2-enoyl-ACP + proton + Nicotinamide adenine dinucleotide - reduced → 8-methyl-nonanoyl-ACP + Nicotinamide adenine dinucleotide | cytosol | 1.3.1.9 | I894_RS11615 | -
8-methyl-nonanoyl-ACPmalonyl-[acyl-carrier-protein] C-acyltransferase (decarboxylating) | 8-methyl-nonanoyl-ACP + proton + Malonyl-[acyl-carrier protein] → 10-methyl-3-oxo-undecanoyl-ACP + acyl carrier protein + Carbon dioxide | cytosol | 2.3.1.41 | I894_RS11480 and I894_RS11475 | -
10-methyl-3-oxo-undecanoyl-ACPNADP+ oxidoreductase | 10-methyl-3-oxo-undecanoyl-ACP + proton + Nicotinamide adenine dinucleotide phosphate - reduced ⇌ 10-methyl-3-hydroxy-undecanoyl-ACP + Nicotinamide adenine dinucleotide phosphate | cytosol | 1.1.1.100 | I894_RS12700 | -
2-Methylprop-2-enoyl-CoA (2-Methylbut-2-enoyl-CoA) | 2-methylcrotonoyl-CoA(4-) + Water ⇌ (2S,3S)-3-hydroxy-2-methylbutanoyl-CoA(4-) | cytosol | 4.2.1.17 | I894_RS08245 | -
3-hydroxyacyl-CoA dehydrogenase (2-Methylacetoacetyl-CoA) | (2S,3S)-3-hydroxy-2-methylbutanoyl-CoA(4-) + Nicotinamide adenine dinucleotide ⇌ 2-methylacetoacetyl-CoA(4-) + proton + Nicotinamide adenine dinucleotide - reduced | cytosol | 1.1.1.35 | I894_RS08245 and (I894_RS05450 or I894_RS08245) | -
Fatty-Acid- Coenzyme A Ligase (Tetradecanoate) | ATP + Coenzyme A + tetradecanoate (n-C14:0) → AMP + Diphosphate + Tetradecanoyl-CoA (n-C14:0CoA) | cytosol | 6.2.1.3 | I894_RS08255 or I894_RS09935 or I894_RS08015 | -
C160 Fatty Acid Activation | ATP + Coenzyme A + Hexadecanoate (n-C16:0) → AMP + Palmitoyl-CoA (n-C16:0CoA) + Diphosphate | cytosol | 6.2.1.3 | I894_RS09935 or I894_RS08015 or I894_RS08255 | -
Fatty-Acid- Coenzyme A Ligase (Hexadecenoate) | ATP + Coenzyme A + Hexadecenoate (n-C16:1) ⇌ AMP + Hexadecenoyl-CoA (n-C16:1CoA) + Diphosphate | cytosol | - | I894_RS08255 or I894_RS09935 or I894_RS08015 | -
C180 Fatty Acid Activation | ATP + Coenzyme A + octadecanoate (n-C18:0) → AMP + Diphosphate + Stearoyl-CoA (n-C18:0CoA) | cytosol | 6.2.1.3 | I894_RS08255 or I894_RS08015 or I894_RS09935 | -
C181 Fatty Acid Activation | ATP + Coenzyme A + octadecenoate (n-C18:1) → AMP + Octadecenoyl-CoA (n-C18:1CoA) + Diphosphate | cytosol | 6.2.1.3 | I894_RS08255 or I894_RS08015 or I894_RS09935 | -
fatty-acid--CoA ligase (ANTEISO15) | ATP + Coenzyme A + Fatty acid (Anteiso-C15:0) ⇌ fa4coa,Anteiso-C15:0 CoA Anteisopentadecanoyl-CoA + AMP + Diphosphate | cytosol | 6.2.1.3 | I894_RS08255 or I894_RS09935 or I894_RS08015 | -
fatty-acid--CoA ligase (ANTEISO17) | ATP + Coenzyme A + Fatty acid (Anteiso-C17:0) ⇌ fa12coa,Anteiso-C17:0 CoA Anteisoheptadecanoyl-CoA + AMP + Diphosphate | cytosol | 6.2.1.3 | I894_RS08255 or I894_RS08015 or I894_RS09935 | -
fatty-acid--CoA ligase (ISO14) | ATP + Coenzyme A + Fatty acid (Iso-C14:0) ⇌ AMP + fa1coa,Iso-C14:0 CoA Isotetradecanoyl-CoA + Diphosphate | cytosol | 6.2.1.3 | I894_RS08255 or I894_RS09935 or I894_RS08015 | -
fatty-acid--CoA ligase (ISO15) | ATP + Coenzyme A + Fatty acid (Iso-C15:0) ⇌ AMP + fa3coa,Iso-C15:0 CoA Isopentadecanoyl-CoA + Diphosphate | cytosol | 6.2.1.3 | I894_RS08255 or I894_RS09935 or I894_RS08015 | -
fatty-acid--CoA ligase (ISO16) | ATP + Coenzyme A + Fatty acid (iso-C16:0) ⇌ AMP + fa6coa,Iso-C16:0 CoA Isohexadecanoyl-CoA + Diphosphate | cytosol | 6.2.1.3 | I894_RS08015 or I894_RS09935 or I894_RS08255 | -
fatty-acid--CoA ligase (ISO17) | ATP + Coenzyme A + Fatty acid (Iso-C17:0) ⇌ AMP + fa11coa, Iso-C17:0 CoA Isoheptadecanoyl-CoA + Diphosphate | cytosol | 6.2.1.3 | I894_RS08015 or I894_RS09935 or I894_RS08255 | -
3-hydroxyacyl-CoA dehydrogenase (acetoacetyl-CoA) | Acetoacetyl-CoA + proton + Nicotinamide adenine dinucleotide - reduced ⇌ (S)-3-hydroxybutanoyl-CoA(4-) + Nicotinamide adenine dinucleotide | cytosol | 1.1.1.35 | (I894_RS05450 or I894_RS08245) and I894_RS08245 | -
3-hydroxyacyl-CoA dehydrogenase (3-oxohexanoyl-CoA) | 3-Oxohexanoyl-CoA + proton + Nicotinamide adenine dinucleotide - reduced ⇌ (S)-3-Hydroxyhexanoyl-CoA + Nicotinamide adenine dinucleotide | cytosol | 1.1.1.35 | I894_RS08245 and (I894_RS05450 or I894_RS08245) | -
3-hydroxyacyl-CoA dehydrogenase (3-oxooctanoyl-CoA) | 3-Oxooctanoyl-CoA + proton + Nicotinamide adenine dinucleotide - reduced ⇌ (S)-3-Hydroxyoctanoyl-CoA + Nicotinamide adenine dinucleotide | cytosol | 1.1.1.35 | (I894_RS05450 or I894_RS08245) and I894_RS08245 | -
3-hydroxyacyl-CoA dehydrogenase (3-oxodecanoyl-CoA) | 3-Oxodecanoyl-CoA + proton + Nicotinamide adenine dinucleotide - reduced ⇌ (S)-3-Hydroxydecanoyl-CoA + Nicotinamide adenine dinucleotide | cytosol | 1.1.1.35 | (I894_RS05450 or I894_RS08245) and I894_RS08245 | -
3-hydroxyacyl-CoA dehydrogenase (3-oxododecanoyl-CoA) | 3-Oxododecanoyl-CoA + proton + Nicotinamide adenine dinucleotide - reduced ⇌ (S)-3-Hydroxydodecanoyl-CoA + Nicotinamide adenine dinucleotide | cytosol | 1.1.1.35 | (I894_RS08245 or I894_RS05450) and I894_RS08245 | -
3-hydroxyacyl-CoA dehydrogenase (3-oxotetradecanoyl-CoA) | 3-Oxotetradecanoyl-CoA + proton + Nicotinamide adenine dinucleotide - reduced ⇌ (S)-3-Hydroxytetradecanoyl-CoA + Nicotinamide adenine dinucleotide | cytosol | 1.1.1.35 | I894_RS08245 and (I894_RS05450 or I894_RS08245) | -
3-hydroxyacyl-CoA dehydrogenase (3-oxohexadecanoyl-CoA) | 3-oxopalmitoyl-CoA(4-) + proton + Nicotinamide adenine dinucleotide - reduced ⇌ (S)-3-Hydroxyhexadecanoyl-CoA + Nicotinamide adenine dinucleotide | cytosol | 1.1.1.35 | I894_RS08245 and (I894_RS05450 or I894_RS08245) | -
3-hydroxyadipyl-CoA dehydrogenase (NADH) | (3S)-3-Hydroxyadipyl-CoA + Nicotinamide adenine dinucleotide → proton + Nicotinamide adenine dinucleotide - reduced + 3-Oxoadipyl-CoA | cytosol | 1.1.1.35 | I894_RS08245 and (I894_RS05450 or I894_RS08245) | -
beta-ketoacyl-ACP synthase | Acetyl-ACP + proton + Malonyl-[acyl-carrier protein] → acyl carrier protein + Acetoacetyl-ACP + Carbon dioxide | cytosol | 2.3.1.41 | I894_RS11475 and I894_RS11480 | -
3-oxoacyl-[acyl-carrier-protein] reductase (n-C4:0) | Acetoacetyl-ACP + proton + Nicotinamide adenine dinucleotide phosphate - reduced ⇌ (3R)-3-Hydroxyacyl-[acyl-carrier protein] + Nicotinamide adenine dinucleotide phosphate | cytosol | 1.1.1.100 | I894_RS12700 | -
3-hydroxyacyl-[acyl-carrier-protein] dehydratase (n-C4:0) | (3R)-3-Hydroxyacyl-[acyl-carrier protein] → But-2-enoyl-[acyl-carrier protein] + Water | cytosol | 4.2.1.59 | - | -
enoyl-[acyl-carrier-protein] reductase (NADH) (n-C4:0) | But-2-enoyl-[acyl-carrier protein] + proton + Nicotinamide adenine dinucleotide - reduced → Butyryl-ACP (n-C4:0ACP) + Nicotinamide adenine dinucleotide | cytosol | 1.3.1.9 | I894_RS11615 | -
3-oxoacyl-[acyl-carrier-protein] synthase (n-C6:0) | Butyryl-ACP (n-C4:0ACP) + proton + Malonyl-[acyl-carrier protein] → 3-Oxohexanoyl-[acyl-carrier protein] + acyl carrier protein + Carbon dioxide | cytosol | 2.3.1.41 | I894_RS11480 and I894_RS11475 | -
3-oxoacyl-[acyl-carrier-protein] reductase (n-C6:0) | 3-Oxohexanoyl-[acyl-carrier protein] + proton + Nicotinamide adenine dinucleotide phosphate - reduced ⇌ (R)-3-Hydroxyhexanoyl-[acyl-carrier protein] + Nicotinamide adenine dinucleotide phosphate | cytosol | 1.1.1.100 | I894_RS12700 | -
3-hydroxyacyl-[acyl-carrier-protein] dehydratase (n-C6:0) | (R)-3-Hydroxyhexanoyl-[acyl-carrier protein] → Water + trans-Hex-2-enoyl-[acyl-carrier protein] | cytosol | 4.2.1.59 | - | -
enoyl-[acyl-carrier-protein] reductase (NADH) (n-C6:0) | proton + Nicotinamide adenine dinucleotide - reduced + trans-Hex-2-enoyl-[acyl-carrier protein] → Hexanoyl-ACP (n-C6:0ACP) + Nicotinamide adenine dinucleotide | cytosol | 1.3.1.9 | I894_RS11615 | -
3-oxoacyl-[acyl-carrier-protein] synthase (n-C8:0) | proton + Hexanoyl-ACP (n-C6:0ACP) + Malonyl-[acyl-carrier protein] → 3-Oxooctanoyl-[acyl-carrier protein] + acyl carrier protein + Carbon dioxide | cytosol | 2.3.1.41 | I894_RS11480 and I894_RS11475 | -
3-oxoacyl-[acyl-carrier-protein] reductase (n-C8:0) | 3-Oxooctanoyl-[acyl-carrier protein] + proton + Nicotinamide adenine dinucleotide phosphate - reduced ⇌ (R)-3-Hydroxyoctanoyl-[acyl-carrier protein] + Nicotinamide adenine dinucleotide phosphate | cytosol | 1.1.1.100 | I894_RS12700 | -
3-hydroxyacyl-[acyl-carrier-protein] dehydratase (n-C8:0) | (R)-3-Hydroxyoctanoyl-[acyl-carrier protein] → Water + trans-Oct-2-enoyl-[acyl-carrier protein] | cytosol | 4.2.1.59 | - | -
enoyl-[acyl-carrier-protein] reductase (NADH) (n-C8:0) | proton + Nicotinamide adenine dinucleotide - reduced + trans-Oct-2-enoyl-[acyl-carrier protein] → Nicotinamide adenine dinucleotide + Octanoyl-ACP (n-C8:0ACP) | cytosol | 1.3.1.9 | I894_RS11615 | -
3-oxoacyl-[acyl-carrier-protein] synthase (n-C10:0) | proton + Malonyl-[acyl-carrier protein] + Octanoyl-ACP (n-C8:0ACP) → 3-Oxodecanoyl-[acyl-carrier protein] + acyl carrier protein + Carbon dioxide | cytosol | 2.3.1.41 | I894_RS11480 and I894_RS11475 | -
3-oxoacyl-[acyl-carrier-protein] reductase (n-C10:0) | 3-Oxodecanoyl-[acyl-carrier protein] + proton + Nicotinamide adenine dinucleotide phosphate - reduced ⇌ (R)-3-Hydroxydecanoyl-[acyl-carrier protein] + Nicotinamide adenine dinucleotide phosphate | cytosol | 1.1.1.100 | I894_RS12700 | -
3-hydroxyacyl-[acyl-carrier-protein] dehydratase (n-C10:0) | (R)-3-Hydroxydecanoyl-[acyl-carrier protein] → Water + trans-Dec-2-enoyl-[acyl-carrier protein] | cytosol | 4.2.1.59 | - | -
enoyl-[acyl-carrier-protein] reductase (NADH) (n-C10:0) | proton + Nicotinamide adenine dinucleotide - reduced + trans-Dec-2-enoyl-[acyl-carrier protein] → Decanoyl-ACP (n-C10:0ACP) + Nicotinamide adenine dinucleotide | cytosol | 1.3.1.9 | I894_RS11615 | -
3-oxoacyl-[acyl-carrier-protein] synthase (n-C12:0) | Decanoyl-ACP (n-C10:0ACP) + proton + Malonyl-[acyl-carrier protein] → 3-Oxododecanoyl-[acyl-carrier protein] + acyl carrier protein + Carbon dioxide | cytosol | 2.3.1.41 | I894_RS11480 and I894_RS11475 | -
3-oxoacyl-[acyl-carrier-protein] reductase (n-C12:0) | 3-Oxododecanoyl-[acyl-carrier protein] + proton + Nicotinamide adenine dinucleotide phosphate - reduced ⇌ (R)-3-Hydroxydodecanoyl-[acyl-carrier protein] + Nicotinamide adenine dinucleotide phosphate | cytosol | 1.1.1.100 | I894_RS12700 | -
3-hydroxyacyl-[acyl-carrier-protein] dehydratase (n-C12:0) | (R)-3-Hydroxydodecanoyl-[acyl-carrier protein] → Water + trans-Dodec-2-enoyl-[acyl-carrier protein] | cytosol | 4.2.1.59 | - | -
enoyl-[acyl-carrier-protein] reductase (NADH) (n-C12:0) | proton + Nicotinamide adenine dinucleotide - reduced + trans-Dodec-2-enoyl-[acyl-carrier protein] → Dodecanoyl-ACP (n-C12:0ACP) + Nicotinamide adenine dinucleotide | cytosol | 1.3.1.9 | I894_RS11615 | -
3-oxoacyl-[acyl-carrier-protein] synthase (n-C14:0) | Dodecanoyl-ACP (n-C12:0ACP) + proton + Malonyl-[acyl-carrier protein] → 3-Oxotetradecanoyl-[acyl-carrier protein] + acyl carrier protein + Carbon dioxide | cytosol | 2.3.1.41 | I894_RS11475 and I894_RS11480 | -
3-oxoacyl-[acyl-carrier-protein] reductase (n-C14:0) | 3-Oxotetradecanoyl-[acyl-carrier protein] + proton + Nicotinamide adenine dinucleotide phosphate - reduced ⇌ (R)-3-Hydroxytetradecanoyl-[acyl-carrier protein] + Nicotinamide adenine dinucleotide phosphate | cytosol | 1.1.1.100 | I894_RS12700 | -
3-hydroxyacyl-[acyl-carrier-protein] dehydratase (n-C14:0) | (R)-3-Hydroxytetradecanoyl-[acyl-carrier protein] → Water + trans-Tetradec-2-enoyl-[acyl-carrier protein] | cytosol | 4.2.1.59 | - | -
enoyl-[acyl-carrier-protein] reductase (NADH) (n-C14:0) | proton + Nicotinamide adenine dinucleotide - reduced + trans-Tetradec-2-enoyl-[acyl-carrier protein] → Myristoyl-ACP (n-C14:0ACP) + Nicotinamide adenine dinucleotide | cytosol | 1.3.1.9 | I894_RS11615 | -
3-oxoacyl-[acyl-carrier-protein] synthase (n-C16:0) | proton + Malonyl-[acyl-carrier protein] + Myristoyl-ACP (n-C14:0ACP) → 3-Oxohexadecanoyl-[acyl-carrier protein] + acyl carrier protein + Carbon dioxide | cytosol | 2.3.1.41 | I894_RS11480 and I894_RS11475 | -
3-oxoacyl-[acyl-carrier-protein] reductase (n-C16:0) | 3-Oxohexadecanoyl-[acyl-carrier protein] + proton + Nicotinamide adenine dinucleotide phosphate - reduced ⇌ R-3-hydroxypalmitoyl-[acyl-carrier protein] + Nicotinamide adenine dinucleotide phosphate | cytosol | 1.1.1.100 | I894_RS12700 | -
3-hydroxyacyl-[acyl-carrier-protein] dehydratase (n-C16:0) | R-3-hydroxypalmitoyl-[acyl-carrier protein] → Water + trans-Hexadec-2-enoyl-[acyl-carrier protein] | cytosol | 4.2.1.59 | - | -
enoyl-[acyl-carrier-protein] reductase (NADH) (n-C16:0) | proton + Nicotinamide adenine dinucleotide - reduced + trans-Hexadec-2-enoyl-[acyl-carrier protein] → Nicotinamide adenine dinucleotide + Palmitoyl-ACP (n-C16:0ACP) | cytosol | 1.3.1.9 | I894_RS11615 | -
3-oxoacyl-[acyl-carrier-protein] synthase (n-C18:0) | proton + Malonyl-[acyl-carrier protein] + Palmitoyl-ACP (n-C16:0ACP) → 3-Oxooctadecanoyl-[acyl-carrier protein] + acyl carrier protein + Carbon dioxide | cytosol | 2.3.1.41 | I894_RS11475 and I894_RS11480 | -
3-oxoacyl-[acyl-carrier-protein] reductase (n-C18:0) | 3-Oxooctadecanoyl-[acyl-carrier protein] + proton + Nicotinamide adenine dinucleotide phosphate - reduced ⇌ (R)-3-Hydroxyoctadecanoyl-[acyl-carrier protein] + Nicotinamide adenine dinucleotide phosphate | cytosol | 1.1.1.100 | I894_RS12700 | -
3-hydroxyacyl-[acyl-carrier-protein] dehydratase (n-C18:0) | (R)-3-Hydroxyoctadecanoyl-[acyl-carrier protein] → Water + trans-octadec-2-enoyl-[acyl-carrier protein] | cytosol | 4.2.1.59 | - | -
enoyl-[acyl-carrier-protein] reductase (NADH) (n-C18:0) | proton + Nicotinamide adenine dinucleotide - reduced + trans-octadec-2-enoyl-[acyl-carrier protein] → Nicotinamide adenine dinucleotide + Octadecanoyl-ACP (n-C18:0ACP) | cytosol | 1.3.1.9 | I894_RS11615 | -

Genes: I894_RS12700, I894_RS11480, I894_RS11475, I894_RS11615, I894_RS08245, I894_RS08255, I894_RS09935, I894_RS08015, I894_RS05450

Subsystem: Fatty acid synthesis